Pyrimidine catabolism in an organism or community that the file does not name
Subsystem of P2_A1 (Mvgnu/glyclact), a genome-scale metabolic model of an organism or community that the file does not name. It holds 5 reactions and 2 genes.
The model file names no subsystems; reactions are grouped by the subsystem or pathway that their identifiers have in BiGG, VMH, KEGG or MetaCyc, so a group may be only a fragment of its pathway.

reaction | equation | compartment | EC | gene rule | PMID
Dihydropyrimidinase (5,6-dihydrouracil) | 5,6-dihydrouracil + H2O → N-Carbamoyl-beta-alanine + H+ | cytosol | 3.5.2.2 | - | -
Dihydropyrimidinase (dihydrothymine) | 5,6-Dihydrothymine + H2O → 3-Ureidoisobutyrate + H+ | cytosol | 3.5.2.2 | - | -
Beta-ureidopropionase (D-3-amino-isobutanoate forming) | 3-Ureidoisobutyrate + H2O + 2 H+ → D-3-Amino-isobutanoate + CO2 + Ammonium | cytosol | - | JBDKMCIM_01480 | -
Dihydrouracil dehydrogenase (NADP) | 5,6-dihydrouracil + NADP+ ⇌ H+ + NADPH + Uracil | cytosol | 1.3.1.2 | JBDKMCIM_03200 | -
Dihydrothymin dehydrogenase (NADP) | 5,6-Dihydrothymine + NADP+ ⇌ H+ + NADPH + Thymine | cytosol | 1.3.1.2 | JBDKMCIM_03200 | -

Genes: JBDKMCIM_01480, JBDKMCIM_03200